312175.13 (emmamglass/PATHGENN): Phenylalanine, tyrosine and tryptophan biosynthesis
Organism: Leptospira interrogans serovar Bataviae
18 reactions and 20 genes.
The model file names no subsystems; reactions are grouped by the subsystem or pathway that their identifiers have in BiGG, VMH, KEGG or MetaCyc, so a group may be only a fragment of its pathway.
Identifiers like lil:LB_123 are KEGG genes, often of other species, which seem to stand in for this genome's matching genes.

1. ATP:shikimate 3-phosphotransferase (rxn38710_c), EC 2.7.1.71
   Shikimate + ATP <=> 3-phosphoshikimate + ADP + H+  (cytosol)
   Genes: lil:LB_123

2. 3-Phosphoshikimate 1-Carboxyvinyltransferase (rxn33166_c), EC 2.5.1.19
   Phosphoenolpyruvate + 3-phosphoshikimate => 5-O--1-Carboxyvinyl-3-phosphoshikimate + Phosphate  (cytosol)
   Genes: lic:LIC_12449 or een:BBD30_05545

3. Chorismate Synthase (rxn32460_c), EC 4.2.3.5
   5-O--1-Carboxyvinyl-3-phosphoshikimate => Phosphate + Chorismate  (cytosol)
   Genes: lil:LA_0157

4. ANS (rxn38043_c), EC 4.1.3.27
   Chorismate + L-Glutamine => Anthranilate + Pyruvate + L-Glutamate + H+  (cytosol)
   Genes: lic:LIC_10582 or lil:LA_3629

5. ANPRT (rxn38274_c), EC 2.4.2.18
   Anthranilate + PRPP => N-5-phosphoribosyl-anthranilate + PPi + H+  (cytosol)
   Genes: lic:LIC_12541

6. Pra Isomerase (rxn28082_c), EC 5.3.1.24
   N-5-phosphoribosyl-anthranilate <=> 1-(2-carboxyphenylamino)-1-deoxyribulose 5-phosphate  (cytosol)
   Genes: lis:LIL_11897

7. 1-(2-Carboxyphenylamino)-1-deoxy-D-ribulose-5-phosphate (rxn33706_c), EC 4.1.1.48
   H+ + 1-(2-carboxyphenylamino)-1-deoxyribulose 5-phosphate => H2O + CO2 + Indoleglycerol phosphate  (cytosol)
   Genes: lil:LA_0840

8. (1S,2R)-1-C-(Indol-3-Yl)Glycerol 3-Phosphate D-Glyceraldehyde-3-Phosphate-Lyase (rxn33281_c), EC 4.1.2.8, 4.2.1.20
   Indoleglycerol phosphate <=> indol + Glyceraldehyde3-phosphate  (cytosol)
   Genes: lil:LA_3289 or lil:LA_3288

9. L-Serine hydro-lyase (adding indoleglycerol-phosphate) (rxn30979_c), EC 4.2.1.122, 4.2.1.20
   L-Serine + indol => L-Tryptophan + H2O  (cytosol)
   Genes: lil:LA_3289 or lil:LA_3288

10. Chorismate Pyruvate-Lyase (Amino-Accepting; Anthranilate-Forming) (rxn32242_c), EC 4.1.3.27
   NH3 + Chorismate => H2O + Pyruvate + H+ + Anthranilate  (cytosol)
   Genes: lic:LIC_10582 or lil:LA_3629

11. Chorismate Mutase (rxn33299_c), EC 5.4.99.5
   Chorismate => Prephenate  (cytosol)
   Genes: lil:LA_1256

12. Prephenate Dehydratase (rxn33346_c), EC 4.2.1.51, 4.2.1.91
   Prephenate + H+ => Phenylpyruvate + H2O + CO2  (cytosol)
   Genes: lil:LA_1256 or fva:FV113G1_16900 or hfr:G5S34_23215

13. Prephenate Dehydrogenase (rxn33078_c), EC 1.3.1.12
   NAD + Prephenate => NADH + CO2 + p-hydroxyphenylpyruvate  (cytosol)
   Genes: lil:LA_1257

14. Dahpsyn-Rxn.N (rxn38069_c), EC 2.5.1.54, 4.1.2.15
   H2O + Phosphoenolpyruvate + D-Erythrose4-phosphate => DAHP + Phosphate  (cytosol)
   Genes: lic:LIC_13162

15. 3-Dehydroquinate-Synthase-Rxn.D (rxn32559_c), EC 4.2.3.4
   DAHP => Phosphate + 5-Dehydroquinate  (cytosol)
   Genes: lil:LB_086

16. 3-DEHYDROQUINATE-DEHYDRATASE-RXN (rxn30580_c), EC 4.2.1.10
   5-Dehydroquinate <=> 3-Dehydroshikimate + H2O  (cytosol)
   Genes: lic:LIC_10039 or puv:PUV_21100

17. Shikimate 5-Dehydrogenase (rxn27110_c), EC 1.1.1.25, 1.1.1.282
   NADP + Shikimate <=> NADPH + H+ + 3-Dehydroshikimate  (cytosol)
   Genes: puv:PUV_21100 or lil:LA_0638

18. L-Arogenate hydro-lyase (decarboxylating) (rxn19253_c), EC 4.2.1.51, 4.2.1.91
   Pretyrosine + H+ => L-Phenylalanine + H2O + CO2  (cytosol)
   Genes: lil:LA_1256 or fva:FV113G1_16900 or hfr:G5S34_23215